Pentose phosphate pathway in Homo sapiens
Subsystem of blankName (saracardoso/Metabolic_Models), a genome-scale metabolic model of Homo sapiens. It holds 29 reactions and 29 genes.

reaction | equation | compartment | EC | gene rule | PMID
MAR04351 | ribose-5-phosphate <-> ribulose-5-phosphate | endoplasmic reticulum | 5.3.1.6 | RPIA | 14690456, 14988808, 15234337, 2843500
MAR04354 | ribose-1-phosphate <-> ribose-5-phosphate | cytosol | 5.4.2.2, 5.4.2.7 | PGM1 or PGM2 | 14953458, 3023765, 5769188, 8050998
MAR04052 | ATP + ribose-5-phosphate -> AMP + H+ + PRPP | cytosol | 2.7.6.1 | PRPS2 or PRPS1 or PRPS1L1 | 11101685, 7572345
MAR04350 | ADP + H+ + ribose-5-phosphate <-> ATP + ribose | cytosol | 2.7.1.15 | BABAM2 or RBKS | 13295274, 17618002
MAR04841 | H+ + NADH + ribose <-> NAD+ + ribitol | cytosol | 1.2.1.5 | ALDH3B1 or ALDH3A1 or ALDH3B2 or ALDH1A3 | 15234337
MAR04352 | ribose-5-phosphate <-> ribulose-5-phosphate | cytosol | 5.3.1.6 | RPIA | 14690456, 14988808, 15234337, 2843500
Ribulose 5-Phosphate 3-Epimerase | 2 ribulose-5-phosphate -> 2 D-xylulose-5-phosphate | cytosol | 5.1.3.1 | RPE | 4382012, 13575411 Closed in the default model.
MAR04404 | D-xylulose-5-phosphate + erythrose-4-phosphate -> fructose-6-phosphate + GAP | cytosol | 2.2.1.1 | TKTL1 or TKTL2 or TKT | 234468, 2495942, 2843500, 3089282, 5141430, 7115375, 7154948, 9924800 Closed in the default model.
MAR04565 | GAP + sedoheptulose-7-phosphate <-> erythrose-4-phosphate + fructose-6-phosphate | cytosol | 2.2.1.2 | TALDO1 | 8549825
MAR04398 | 2-deoxy-D-ribose-5-phosphate <-> acetaldehyde + GAP | cytosol | 4.1.2.4 | DERA | 4989681, 9226884
MAR04477 | D-xylulose-5-phosphate -> ribulose-5-phosphate | cytosol | 5.1.3.1 | RPE or RPEL1 | 15234337, 234468, 2843500 Closed in the default model.
MAR04501 | D-xylulose-5-phosphate + ribose-5-phosphate -> GAP + sedoheptulose-7-phosphate | cytosol | 2.2.1.1 | TKTL1 or TKTL2 or TKT | 13385248, 2495942 Closed in the default model.
MAR04568 | H+ + sedoheptulose-1,7-bisphosphate + UDP <-> sedoheptulose-7-phosphate + UTP | cytosol | 2.7.1.11 | PFKP or PFKL or PFKM | 11945275
MAR04567 | ADP + H+ + sedoheptulose-1,7-bisphosphate -> ATP + sedoheptulose-7-phosphate | cytosol | 2.7.1.11 | PFKP or PFKL or PFKM | 4084320, 4272358 Closed in the default model.
MAR04710 | 2-deoxy-D-ribose-1-phosphate <-> 2-deoxy-D-ribose-5-phosphate | cytosol | 5.4.2.7 | PGM2 or ST20 | 3023765
MAR08074 | ATP + deoxyribose -> 2-deoxy-D-ribose-5-phosphate + ADP + H+ | cytosol | 2.7.1.15 | BABAM2 or RBKS | -
L-Arabinitol 4-Dehydrogenase | NAD+ + D-Arabitol <-> H+ + L-xylulose + NADH | cytosol | 3.1.1.4 | - | 16435225
Hydrolysis of Glycylphenylalanine | H2O + Glycyl-Phenylalanine <-> glycine + phenylalanine | cytosol | - | - | -
MAR04304 | glucose-6-phosphate + NADP+ -> glucono-1,5-lactone-6-phosphate + H+ + NADPH | endoplasmic reticulum | 1.1.1.49 | G6PD | 15774558, 16756494, 2753047, 4169027
MAR04623 | glucono-1,5-lactone-6-phosphate + H2O -> 6-phospho-D-gluconate + H+ | endoplasmic reticulum | 3.1.1.31 | H6PD or PGLS | 3858849, 3932573, 6852020, 971315
MAR04473 | 6-phospho-D-gluconate + NADP+ -> CO2 + NADPH + ribulose-5-phosphate | endoplasmic reticulum | 1.1.1.44 | PGD | 12398160, 1504088, 15558954, 16756494, 2753047, 3943305, 6212636, 7194116, 7225115, 7623792 Closed in the default model.
MAR08653 | glucono-1,5-lactone-6-phosphate + H+ + NADH <-> glucose-6-phosphate + NAD+ | endoplasmic reticulum | 3.1.1.31 | H6PD or PGLS | -
MAR04306 | glucono-1,5-lactone-6-phosphate + H+ + NADPH <-> glucose-6-phosphate + NADP+ | cytosol | 1.1.1.49 | G6PD | 15774558, 16756494, 2753047, 4169027
Glucose 6-Phosphate Dehydrogenase | 3 glucose-6-phosphate + 3 NADP+ -> 3 glucono-1,5-lactone-6-phosphate + 3 H+ + 3 NADPH | cytosol | - | G6PD | 4382012, 13575411
MAR04625 | glucono-1,5-lactone-6-phosphate + H2O -> 6-phospho-D-gluconate + H+ | cytosol | 3.1.1.31 | H6PD or PGLS | 3858849, 3932573, 6852020, 971315
MAR04474 | 6-phospho-D-gluconate + NADP+ -> CO2 + NADPH + ribulose-5-phosphate | cytosol | 1.1.1.44 | PGD | 12398160, 1504088, 15558954, 16756494, 2753047, 3943305, 6212636, 7194116, 7225115, 7623792 Closed in the default model.
MAR04476 | 6-phospho-D-gluconate + ADP + H+ <-> ATP + D-gluconic acid | cytosol | 2.3.1.57 | SAT1 or SAT2 | 10978316
Phosphogluconate Dehydrogenase | 3 6-phospho-D-gluconate + 3 NADP+ -> 3 CO2 + 3 NADPH + 3 ribulose-5-phosphate | cytosol | 1.1.1.44 | PGD | 4382012, 13575411 Closed in the default model.
6-Phosphogluconolactonase | 3 glucono-1,5-lactone-6-phosphate + 3 H2O -> 3 6-phospho-D-gluconate + 3 H+ | cytosol | 3.1.1.31 | PGLS | 4382012, 13575411